# Nucleotide metabolism - Pseudocercospora fijiensis
KEGG pathway pfj01232
Organism: Pseudocercospora fijiensis (Eukaryotes > Fungi > Ascomycetes > Dothideomycetes)
Genes are placed on KEGG's reference pathway by orthology. The organism may not use every step.
Class: Pathway map

Deoxyribonucleotide biosynthesis, ADP/GDP/CDP/UDP => dATP/dGTP/dCTP/dUTP (module M00053, complete in this genome)
(1) ADP => dADP. dADP + Thioredoxin disulfide + H2O <=> Thioredoxin + ADP (R02017, EC 1.17.4.1). Catalysed by ribonucleoside-diphosphate reductase subunit M1: MYCFIDRAFT_214917; ribonucleoside-diphosphate reductase subunit M2: MYCFIDRAFT_49456.
(2) dADP <=> dATP. ATP + dADP <=> ADP + dATP (R01137, EC 2.7.4.6). Catalysed by nucleoside-diphosphate kinase: MYCFIDRAFT_154750.
(3) New starting compound: GDP => dGDP. dGDP + Thioredoxin disulfide + H2O <=> GDP + Thioredoxin (R02019, EC 1.17.4.1). Catalysed by ribonucleoside-diphosphate reductase subunit M1: MYCFIDRAFT_214917; ribonucleoside-diphosphate reductase subunit M2: MYCFIDRAFT_49456.
(4) dGDP <=> dGTP. ATP + dGDP <=> ADP + dGTP (R01857, EC 2.7.4.6). Catalysed by nucleoside-diphosphate kinase: MYCFIDRAFT_154750.
(5) New starting compound: CDP => dCDP. dCDP + Thioredoxin disulfide + H2O <=> Thioredoxin + CDP (R02024, EC 1.17.4.1). Catalysed by ribonucleoside-diphosphate reductase subunit M1: MYCFIDRAFT_214917; ribonucleoside-diphosphate reductase subunit M2: MYCFIDRAFT_49456.
(6) dCDP <=> dCTP. ATP + dCDP <=> ADP + dCTP (R02326, EC 2.7.4.6). Catalysed by nucleoside-diphosphate kinase: MYCFIDRAFT_154750.
(7) New starting compound: UDP <=> dUDP. dUDP + Thioredoxin disulfide + H2O <=> Thioredoxin + UDP (R02018, EC 1.17.4.1). Catalysed by ribonucleoside-diphosphate reductase subunit M1: MYCFIDRAFT_214917; ribonucleoside-diphosphate reductase subunit M2: MYCFIDRAFT_49456.
(8) dUDP <=> dUTP. ATP + dUDP <=> ADP + dUTP (R02331, EC 2.7.4.6). Catalysed by nucleoside-diphosphate kinase: MYCFIDRAFT_154750.

Pyrimidine deoxyribonucleotide biosynthesis, UDP => dTTP (module M00938, complete in this genome)
(1) UDP <=> dUDP. Reaction R02018 (MYCFIDRAFT_214917, MYCFIDRAFT_49456), as in step 7 of module M00053.
(2) dUDP <=> dUTP. Reaction R02331 (MYCFIDRAFT_154750), as in step 8 of module M00053.
(3) dUTP => dUMP. dUTP + H2O <=> dUMP + Diphosphate (R02100, EC 3.6.1.23). Catalysed by dUTP diphosphatase: MYCFIDRAFT_208655, MYCFIDRAFT_29484.
(4) dUMP => dTMP. dUMP + 5,10-Methylenetetrahydrofolate <=> Dihydrofolate + dTMP (R02101, EC 2.1.1.45). Catalysed by thymidylate synthase: MYCFIDRAFT_142564.
(5) dTMP => dTDP. ATP + dTMP <=> ADP + dTDP (R02094, EC 2.7.4.9). Catalysed by dTMP kinase: MYCFIDRAFT_77678.
(6) dTDP <=> dTTP. ATP + dTDP <=> ADP + dTTP (R02093, EC 2.7.4.6). Catalysed by nucleoside-diphosphate kinase: MYCFIDRAFT_154750.

Adenine ribonucleotide degradation, AMP => Urate (module M00958, complete in this genome)
(1) AMP => IMP. AMP + H2O <=> IMP + Ammonia (R00181, EC 3.5.4.6). Catalysed by AMP deaminase: MYCFIDRAFT_205626.
(2) IMP => Inosine. IMP + H2O <=> Inosine + Orthophosphate (R01126, EC 3.1.3.99, 3.1.3.-). Catalysed by IMP and pyridine-specific 5'-nucleotidase: MYCFIDRAFT_35210.
(3) From the substrate of step 1: AMP => Adenosine. Reaction R00183. No gene is listed for this step.
(4) Adenosine => Inosine. Adenosine + H2O <=> Inosine + Ammonia (R01560, EC 3.5.4.4). Catalysed by adenosine deaminase: MYCFIDRAFT_32915; adenosine deaminase CECR1: MYCFIDRAFT_129401, MYCFIDRAFT_153330.
(5) Inosine <=> Hypoxanthine. Inosine + Orthophosphate <=> Hypoxanthine + alpha-D-Ribose 1-phosphate (R01863, EC 2.4.2.1). Catalysed by purine-nucleoside phosphorylase: MYCFIDRAFT_64824.
(6) Hypoxanthine => Xanthine. Hypoxanthine + NAD+ + H2O <=> Xanthine + NADH + H+ (R01768, EC 1.17.1.4). Catalysed by xanthine dehydrogenase/oxidase: MYCFIDRAFT_45300, MYCFIDRAFT_48128. Alternatively: Hypoxanthine + Oxygen + H2O <=> Xanthine + Hydrogen peroxide (R01769, EC 1.17.3.2). Catalysed by xanthine dehydrogenase/oxidase: MYCFIDRAFT_45300, MYCFIDRAFT_48128.
(7) Xanthine => Urate. Xanthine + NAD+ + H2O <=> Urate + NADH + H+ (R02103, EC 1.17.1.4). Catalysed by xanthine dehydrogenase/oxidase: MYCFIDRAFT_45300, MYCFIDRAFT_48128. Alternatively: Xanthine + H2O + Oxygen <=> Urate + Hydrogen peroxide (R02107, EC 1.17.3.2). Catalysed by xanthine dehydrogenase/oxidase: MYCFIDRAFT_45300, MYCFIDRAFT_48128.

Adenine ribonucleotide biosynthesis, IMP => ADP,ATP (module M00049, complete in this genome)
(1) IMP => N6-(1,2-Dicarboxyethyl)-AMP. GTP + IMP + L-Aspartate <=> GDP + Orthophosphate + N6-(1,2-Dicarboxyethyl)-AMP (R01135, EC 6.3.4.4). Catalysed by adenylosuccinate synthase: MYCFIDRAFT_87130.
(2) N6-(1,2-Dicarboxyethyl)-AMP => AMP. N6-(1,2-Dicarboxyethyl)-AMP <=> Fumarate + AMP (R01083, EC 4.3.2.2). Catalysed by adenylosuccinate lyase: MYCFIDRAFT_203072.
(3) AMP <=> ADP. ATP + AMP <=> 2 ADP (R00127, EC 2.7.4.3). Catalysed by adenylate kinase: MYCFIDRAFT_59829; adenylate kinase: MYCFIDRAFT_211471. Alternatively: Nucleoside triphosphate + AMP <=> NDP + ADP (R00333, EC 2.7.4.10). Catalysed by nucleoside-triphosphate--adenylate kinase: MYCFIDRAFT_70854.
(4) ADP <=> ATP. ATP + NDP <=> ADP + Nucleoside triphosphate (R00331, EC 2.7.4.6). Catalysed by nucleoside-diphosphate kinase: MYCFIDRAFT_154750.

Guanine ribonucleotide biosynthesis, IMP => GDP,GTP (module M00050, complete in this genome)
(1) IMP => Xanthosine 5'-phosphate. IMP + NAD+ + H2O <=> Xanthosine 5'-phosphate + NADH + H+ (R01130, EC 1.1.1.205). Catalysed by IMP dehydrogenase: MYCFIDRAFT_72198.
(2) Xanthosine 5'-phosphate => GMP. ATP + Xanthosine 5'-phosphate + Ammonia <=> AMP + Diphosphate + GMP (R01230, EC 6.3.5.2). Catalysed by GMP synthase (glutamine-hydrolysing): MYCFIDRAFT_31524. Alternatively: ATP + Xanthosine 5'-phosphate + L-Glutamine + H2O <=> AMP + Diphosphate + GMP + L-Glutamate (R01231, EC 6.3.5.2). Catalysed by GMP synthase (glutamine-hydrolysing): MYCFIDRAFT_31524.
(3) GMP <=> GDP. ATP + GMP <=> ADP + GDP (R00332, EC 2.7.4.8). Catalysed by guanylate kinase: MYCFIDRAFT_187496.
(4) GDP <=> GTP. ATP + GDP <=> ADP + GTP (R00330, EC 2.7.4.6). Catalysed by nucleoside-diphosphate kinase: MYCFIDRAFT_154750.

Pyrimidine ribonucleotide biosynthesis, UMP => UDP/UTP,CDP/CTP (module M00052, complete in this genome)
(1) UMP <=> UDP. ATP + UMP <=> ADP + UDP (R00158, EC 2.7.4.14). Catalysed by UMP-CMP kinase: MYCFIDRAFT_211943.
(2) UDP <=> UTP. ATP + UDP <=> ADP + UTP (R00156, EC 2.7.4.6). Catalysed by nucleoside-diphosphate kinase: MYCFIDRAFT_154750.
(3) UTP => CTP. ATP + UTP + Ammonia <=> ADP + Orthophosphate + CTP (R00571, EC 6.3.4.2). Catalysed by CTP synthase: MYCFIDRAFT_53074. Alternatively: ATP + UTP + L-Glutamine + H2O <=> ADP + Orthophosphate + CTP + L-Glutamate (R00573, EC 6.3.4.2). Catalysed by CTP synthase: MYCFIDRAFT_53074.
(4) CTP <=> CDP. ATP + CDP <=> ADP + CTP (R00570, EC 2.7.4.6). Catalysed by nucleoside-diphosphate kinase: MYCFIDRAFT_154750.

Guanine ribonucleotide degradation, GMP => Urate (module M00959, partly present)
(1) GMP => Guanosine. Reaction R01227. No gene is listed for this step.
(2) Guanosine <=> Guanine. Guanosine + Orthophosphate <=> Guanine + alpha-D-Ribose 1-phosphate (R02147, EC 2.4.2.1). Catalysed by purine-nucleoside phosphorylase: MYCFIDRAFT_64824.
(3) Guanine => Xanthine. Guanine + H2O <=> Xanthine + Ammonia (R01676, EC 3.5.4.3). Catalysed by guanine deaminase: MYCFIDRAFT_158302.
(4) Xanthine => Urate. Reaction R02103 (MYCFIDRAFT_45300, MYCFIDRAFT_48128), as in step 7 of module M00958. Alternatively: Reaction R02107 (MYCFIDRAFT_45300, MYCFIDRAFT_48128), as in step 7 of module M00958.

Further reactions
  ADP => AMP. ADP + H2O <=> AMP + Orthophosphate (R00122, EC 3.6.1.5). Catalysed by Golgi apyrase: MYCFIDRAFT_157197.
  Adenine <=> AMP. AMP + Diphosphate <=> Adenine + 5-Phospho-alpha-D-ribose 1-diphosphate (R00190, EC 2.4.2.7). Catalysed by adenine phosphoribosyltransferase: MYCFIDRAFT_101330.
  Adenine => Hypoxanthine. Adenine + H2O <=> Hypoxanthine + Ammonia (R01244, EC 3.5.4.2). Catalysed by adenine deaminase: MYCFIDRAFT_39375.
  GDP => GMP. GDP + H2O <=> GMP + Orthophosphate (R00328, EC 3.6.1.5). Catalysed by Golgi apyrase: MYCFIDRAFT_157197.
  dGMP => Deoxyguanosine. dGMP + H2O <=> Deoxyguanosine + Orthophosphate (R01968, EC 3.1.3.89). Catalysed by 5'-deoxynucleotidase: MYCFIDRAFT_81087.
  Deoxyguanosine <=> Guanine. Deoxyguanosine + Orthophosphate <=> Guanine + 2-Deoxy-D-ribose 1-phosphate (R01969, EC 2.4.2.1). Catalysed by purine-nucleoside phosphorylase: MYCFIDRAFT_64824.
  dGMP <=> dGDP. ATP + dGMP <=> ADP + dGDP (R02090, EC 2.7.4.8). Catalysed by guanylate kinase: MYCFIDRAFT_187496.
  CDP => CMP. CDP + H2O <=> CMP + Orthophosphate (R00514, EC 3.6.1.5). Catalysed by Golgi apyrase: MYCFIDRAFT_157197.
  Cytosine => Uracil. Cytosine + H2O <=> Uracil + Ammonia (R00974, EC 3.5.4.1). Catalysed by cytosine/creatinine deaminase: MYCFIDRAFT_64442.
  Uracil => UMP. UMP + Diphosphate <=> Uracil + 5-Phospho-alpha-D-ribose 1-diphosphate (R00966, EC 2.4.2.9). Catalysed by uracil phosphoribosyltransferase: MYCFIDRAFT_57277, MYCFIDRAFT_59185.
  Uridine => UMP. ATP + Uridine <=> ADP + UMP (R00964, EC 2.7.1.48). Catalysed by uridine kinase: MYCFIDRAFT_212350.
  Uridine => UMP. GTP + Uridine <=> GDP + UMP (R00968, EC 2.7.1.48). Catalysed by uridine kinase: MYCFIDRAFT_212350.
  Uridine => Uracil. Uridine + H2O <=> Uracil + D-Ribose (R01080, EC 3.2.2.3). Catalysed by uridine nucleosidase: MYCFIDRAFT_62399.
  Cytidine => CMP. ATP + Cytidine <=> ADP + CMP (R00513, EC 2.7.1.48). Catalysed by uridine kinase: MYCFIDRAFT_212350.
  CMP <=> CDP. ATP + CMP <=> ADP + CDP (R00512, EC 2.7.4.14). Catalysed by UMP-CMP kinase: MYCFIDRAFT_211943.
  Cytidine => CMP. GTP + Cytidine <=> GDP + CMP (R00517, EC 2.7.1.48). Catalysed by uridine kinase: MYCFIDRAFT_212350.
  Cytidine => Uridine. Cytidine + H2O <=> Uridine + Ammonia (R01878, EC 3.5.4.5). Catalysed by cytidine deaminase: MYCFIDRAFT_71480.
  dCMP => dUMP. dCMP + H2O <=> dUMP + Ammonia (R01663, EC 3.5.4.12). Catalysed by dCMP deaminase: MYCFIDRAFT_89372.
  dUMP => dUDP. ATP + dUMP <=> ADP + dUDP (R02098, EC 2.7.4.9). Catalysed by dTMP kinase: MYCFIDRAFT_77678.
  dUMP => Deoxyuridine. dUMP + H2O <=> Deoxyuridine + Orthophosphate (R02102, EC 3.1.3.89). Catalysed by 5'-deoxynucleotidase: MYCFIDRAFT_81087.
  dCMP => Deoxycytidine. dCMP + H2O <=> Deoxycytidine + Orthophosphate (R01664, EC 3.1.3.89). Catalysed by 5'-deoxynucleotidase: MYCFIDRAFT_81087.
  dCMP <=> dCDP. ATP + dCMP <=> ADP + dCDP (R01665, EC 2.7.4.14). Catalysed by UMP-CMP kinase: MYCFIDRAFT_211943.
  Deoxycytidine => Deoxyuridine. Deoxycytidine + H2O <=> Deoxyuridine + Ammonia (R02485, EC 3.5.4.5). Catalysed by cytidine deaminase: MYCFIDRAFT_71480.
  dTMP => Thymidine. dTMP + H2O <=> Thymidine + Orthophosphate (R01569, EC 3.1.3.89). Catalysed by 5'-deoxynucleotidase: MYCFIDRAFT_81087.
  dTDP => dTMP. dTDP + H2O <=> dTMP + Orthophosphate (R02092, EC 3.6.1.5). Catalysed by Golgi apyrase: MYCFIDRAFT_157197.
  dTTP => dTDP. dTTP + H2O <=> dTDP + Orthophosphate (R02095, EC 3.6.1.5). Catalysed by Golgi apyrase: MYCFIDRAFT_157197.
  dTTP => dTMP. dTTP + H2O <=> dTMP + Diphosphate (R11323, EC 3.6.1.-). Catalysed by nucleoside triphosphate pyrophosphatase: MYCFIDRAFT_188204.
  Adenosine <=> AMP. ATP + Adenosine <=> ADP + AMP (R00185, EC 2.7.1.20). Catalysed by adenosine kinase: MYCFIDRAFT_71050.
  Adenosine <=> Adenine. Adenosine + Orthophosphate <=> Adenine + alpha-D-Ribose 1-phosphate (R01561, EC 2.4.2.1). Catalysed by purine-nucleoside phosphorylase: MYCFIDRAFT_64824.
  Xanthosine <=> Xanthine. Xanthosine + Orthophosphate <=> Xanthine + alpha-D-Ribose 1-phosphate (R02297, EC 2.4.2.1). Catalysed by purine-nucleoside phosphorylase: MYCFIDRAFT_64824.
  ATP => ADP. ATP + H2O <=> ADP + Orthophosphate (R00086, EC 3.6.1.5). Catalysed by Golgi apyrase: MYCFIDRAFT_157197.
  GTP => GDP. GTP + H2O <=> GDP + Orthophosphate (R00335, EC 3.6.1.5). Catalysed by Golgi apyrase: MYCFIDRAFT_157197.
  UTP => UDP. UTP + H2O <=> UDP + Orthophosphate (R00159, EC 3.6.1.5). Catalysed by Golgi apyrase: MYCFIDRAFT_157197.
  UTP => UMP. UTP + H2O <=> UMP + Diphosphate (R00662, EC 3.6.1.-). Catalysed by nucleoside triphosphate pyrophosphatase: MYCFIDRAFT_188204.
  CTP => CMP. CTP + H2O <=> CMP + Diphosphate (R00515, EC 3.6.1.-). Catalysed by nucleoside triphosphate pyrophosphatase: MYCFIDRAFT_188204.
  CTP => CDP. CTP + H2O <=> CDP + Orthophosphate (R00569, EC 3.6.1.5). Catalysed by Golgi apyrase: MYCFIDRAFT_157197.
  XTP => Xanthosine 5'-phosphate. XTP + H2O <=> Xanthosine 5'-phosphate + Diphosphate (R02720, EC 3.6.1.66). Catalysed by XTP/dITP diphosphohydrolase: MYCFIDRAFT_154492.
  dIDP <=> dITP. ATP + dIDP <=> ADP + dITP (R03530, EC 2.7.4.6). Catalysed by nucleoside-diphosphate kinase: MYCFIDRAFT_154750.
  dITP => 2'-Deoxyinosine 5'-phosphate. dITP + H2O <=> 2'-Deoxyinosine 5'-phosphate + Diphosphate (R03531, EC 3.6.1.66). Catalysed by XTP/dITP diphosphohydrolase: MYCFIDRAFT_154492.
  2'-Deoxyinosine 5'-phosphate => Deoxyinosine. 2'-Deoxyinosine 5'-phosphate + H2O <=> Deoxyinosine + Orthophosphate (R12958, EC 3.1.3.89). Catalysed by 5'-deoxynucleotidase: MYCFIDRAFT_81087.
  Deoxyinosine <=> Hypoxanthine. Deoxyinosine + Orthophosphate <=> Hypoxanthine + 2-Deoxy-D-ribose 1-phosphate (R02748, EC 2.4.2.1). Catalysed by purine-nucleoside phosphorylase: MYCFIDRAFT_64824.
  ITP => IDP. ITP + H2O <=> IDP + Orthophosphate (R00719, EC 3.6.1.5). Catalysed by Golgi apyrase: MYCFIDRAFT_157197.
  IDP <=> ITP. ATP + IDP <=> ADP + ITP (R00722, EC 2.7.4.6). Catalysed by nucleoside-diphosphate kinase: MYCFIDRAFT_154750.
  IDP => IMP. IDP + H2O <=> IMP + Orthophosphate (R00961, EC 3.6.1.5). Catalysed by Golgi apyrase: MYCFIDRAFT_157197.
  dAMP <=> dADP. ATP + dAMP <=> ADP + dADP (R01547, EC 2.7.4.3). Catalysed by adenylate kinase: MYCFIDRAFT_59829; adenylate kinase: MYCFIDRAFT_211471.
  dAMP => Deoxyadenosine. dAMP + H2O <=> Deoxyadenosine + Orthophosphate (R02088, EC 3.1.3.89). Catalysed by 5'-deoxynucleotidase: MYCFIDRAFT_81087.
  Deoxyadenosine => Deoxyinosine. Deoxyadenosine + H2O <=> Deoxyinosine + Ammonia (R02556, EC 3.5.4.4). Catalysed by adenosine deaminase: MYCFIDRAFT_32915; adenosine deaminase CECR1: MYCFIDRAFT_129401, MYCFIDRAFT_153330.
  Deoxyadenosine <=> Adenine. Deoxyadenosine + Orthophosphate <=> Adenine + 2-Deoxy-D-ribose 1-phosphate (R02557, EC 2.4.2.1). Catalysed by purine-nucleoside phosphorylase: MYCFIDRAFT_64824.

Modules complete in this genome
  Adenine ribonucleotide biosynthesis, IMP => ADP,ATP (M00049)
  Guanine ribonucleotide biosynthesis, IMP => GDP,GTP (M00050)
  Pyrimidine ribonucleotide biosynthesis, UMP => UDP/UTP,CDP/CTP (M00052)
  Deoxyribonucleotide biosynthesis, ADP/GDP/CDP/UDP => dATP/dGTP/dCTP/dUTP (M00053)
  Pyrimidine deoxyribonucleotide biosynthesis, UDP => dTTP (M00938)
  Adenine ribonucleotide degradation, AMP => Urate (M00958)
